Glycine and Serine Metabolism in Escherichia coli (genome 562.48225)
Subsystem of BiGGr 562_48225, a genome-scale metabolic model of Escherichia coli (genome 562.48225). It holds 18 reactions and 20 genes.
The model file names no subsystems; reactions are grouped by the subsystem or pathway that their identifiers have in BiGG, VMH, KEGG or MetaCyc, so a group may be only a fragment of its pathway.

1. L-threonine dehydrogenase, EC 1.1.1.103
   NAD(1-) + L-threonine zwitterion → L-2-amino-3-oxobutanoic acid + hydron + NADH(2-)  (cytosol)
   Genes: AOFEPFPN_00094 or AOFEPFPN_00120

2. glycine C-acetyltransferase, EC 2.3.1.29, 2.3.1.37
   acetyl-CoA(4-) + glycine ⇌ L-2-amino-3-oxobutanoic acid + coenzyme A(4-)  (cytosol)
   Genes: AOFEPFPN_00742

3. (S)-alpha-hydroxyglutarate dehydrogenase, EC 1.1.1.272, 1.1.1.399, 1.1.1.
   (S)-2-hydroxyglutarate(2-) + NAD(1-) ⇌ 2-oxoglutarate(2-) + hydron + NADH(2-)  (cytosol)
   Genes: AOFEPFPN_00910

4. (R)-alpha-hydroxyglutarate dehydrogenase
   NAD(1-) + (R)-2-hydroxyglutarate(2-) ⇌ 2-oxoglutarate(2-) + hydron + NADH(2-)  (cytosol)
   Genes: AOFEPFPN_00910

5. L-serine dehydrogenase, EC 1.1.1.276
   NADP(3-) + L-serine ⇌ L-3-oxoalanine zwitterion + hydron + NADPH(4-)  (cytosol)
   Genes: AOFEPFPN_02543

6. D-serine dehydrogenase
   NADP(3-) + D-serine ⇌ L-3-oxoalanine zwitterion + hydron + NADPH(4-)  (cytosol)
   Genes: AOFEPFPN_02543

7. glycerate kinase, EC 2.7.1.165, 2.7.1.31
   ATP(4-) + D-glycerate → 2-phosphonato-D-glycerate(3-) + ADP(3-) + hydron  (cytosol)
   Genes: AOFEPFPN_00591

8. phospho-L-serine phosphatase (periplasmic), EC 3.1.3.3
   H2O + O-phosphonato-L-serine(2-) → phosphate + L-serine  (periplasm)
   Genes: AOFEPFPN_04757 or AOFEPFPN_03824

9. sarcosine oxidase, EC 1.5.3.1
   H2O + dioxygen + sarcosine → formaldehyde + glycine + hydrogen peroxide  (cytosol)
   Genes: AOFEPFPN_03080

10. glycine hydroxymethyltransferase, reversible, EC 2.1.2.1
   L-serine + (6S)-5,6,7,8-tetrahydrofolate(2-) ⇌ glycine + H2O + (6R)-5,10-methylenetetrahydrofolate(2-)  (cytosol)
   Genes: AOFEPFPN_01305

11. 4-hydroxy-L-threonine aldolase
   4-hydroxy-L-threonine ⇌ (Z)-1,2-ethenediol + glycine  (cytosol)
   Genes: AOFEPFPN_03359

12. N-methyltryptophan oxidase, EC 1.5.3.2
   3-(1H-indol-3-yl)-2-(methylamino)propanoic acid + H2O + dioxygen → formaldehyde + hydrogen peroxide + L-tryptophan zwitterion  (cytosol)
   Genes: AOFEPFPN_03080

13. phosphoglycerate dehydrogenase, EC 1.1.1.95
   3-phosphonato-D-glycerate(3-) + NAD(1-) → 3-phosphonatooxypyruvate(3-) + hydron + NADH(2-)  (cytosol)
   Genes: AOFEPFPN_00910

14. phosphoserine transaminase, EC 2.6.1.52
   3-phosphonatooxypyruvate(3-) + L-glutamate(1-) → 2-oxoglutarate(2-) + O-phosphonato-L-serine(2-)  (cytosol)
   Genes: AOFEPFPN_03263

15. phosphoserine phosphatase (L-serine), EC 3.1.3.3
   H2O + O-phosphonato-L-serine(2-) → phosphate + L-serine  (cytosol)
   Genes: AOFEPFPN_04229

16. L-serine deaminase, EC 4.3.1.15, 4.3.1.17, 4.3.1.19
   L-serine → ammonium + pyruvate  (cytosol)
   Genes: AOFEPFPN_00598 or AOFEPFPN_02308 or AOFEPFPN_01041 or AOFEPFPN_05144 or AOFEPFPN_00593

17. D-serine deaminase, EC 4.3.1.18
   D-serine → ammonium + pyruvate  (cytosol)
   Genes: AOFEPFPN_01464

18. S-2-hydroxyglutarate oxidase
   (S)-2-hydroxyglutarate(2-) + dioxygen → 2-oxoglutarate(2-) + hydrogen peroxide  (cytosol)
   Genes: AOFEPFPN_01180

Genes: AOFEPFPN_00598, AOFEPFPN_02308, AOFEPFPN_01041, AOFEPFPN_05144, AOFEPFPN_00593, AOFEPFPN_00094, AOFEPFPN_00120, AOFEPFPN_01305, AOFEPFPN_00742, AOFEPFPN_00591, AOFEPFPN_03263, AOFEPFPN_04229, AOFEPFPN_00910, AOFEPFPN_04757, AOFEPFPN_03824, AOFEPFPN_03080, AOFEPFPN_01464, AOFEPFPN_02543, AOFEPFPN_01180, AOFEPFPN_03359